model_updatedBiggDatabase (BioSystemsUM/bit-analysis): Reactions with no subsystem (part 3 of 6)
Organism: an organism or community that the file does not name
689 reactions and 453 genes.

227. atp c+fmn c+h c→fad c+ppi c (FMNAT__cytop), EC 2.7.7.2
   h c H+ + fmn c FMN C17H19N4O9P + atp c ATP C10H12N5O13P3 -> fad c Flavin adenine dinucleotide oxidized + ppi c Diphosphate  (cytosol)
   Genes: NP_217302

228. betald c+fad c+h2o c→fadh2 c+glyb c+2.0h c (BEF__cytop)
   fad c Flavin adenine dinucleotide oxidized + betald c Betaine aldehyde + h2o c H2O H2O -> 2 h c H+ + glyb c Glycine betaine + fadh2 c Flavin adenine dinucleotide reduced  (cytosol)
   Genes: NP_215211 or NP_215795

229. fad c+ppcoa c⇌fadh2 c+prpncoa c (PPNDH2__cytop)
   fad c Flavin adenine dinucleotide oxidized + ppcoa c Propanoyl-CoA <-> fadh2 c Flavin adenine dinucleotide reduced + prpncoa c Propenoyl-CoA  (cytosol)
   Genes: NP_215267 or YP_177953 or NP_214972 or NP_214737 or NP_215282 or NP_214748 or NP_216247 or NP_217374

230. btcoa c+fad c⇌fadh2 c+3mb2coa c (ACCDH__cytop)
   fad c Flavin adenine dinucleotide oxidized + btcoa c Butanoyl-CoA <-> fadh2 c Flavin adenine dinucleotide reduced + 3mb2coa c 3-Methylbut-2-enoyl-CoA  (cytosol)
   Genes: NP_217656 or NP_215266 or NP_214645 or NP_214668 or NP_215487 or NP_218021 or NP_216449 or NP_214914 or NP_215490 or NP_217240 or NP_218060 or NP_217305 or NP_217016 or NP_217791 or NP_218079

231. fad c+2mbcoa c⇌fadh2 c+2mb2coa c (ACOADH1__cytop), EC 1.3.99.3
   2mbcoa c 2-Methylbutanoyl-CoA + fad c Flavin adenine dinucleotide oxidized <-> fadh2 c Flavin adenine dinucleotide reduced + 2mb2coa c Trans-2-Methylbut-2-enoyl-CoA  (cytosol)
   Genes: NP_217656 or NP_217240 or NP_215266 or NP_218060 or NP_214668 or NP_217305 or NP_217016 or NP_215487 or NP_217791 or NP_218021 or NP_214914 or NP_215490

232. h2o c+2mb2coa c→3hmbcoa c (ECOAH9ir__cytop), EC 4.2.1.17
   h2o c H2O H2O + 2mb2coa c Trans-2-Methylbut-2-enoyl-CoA -> 3hmbcoa c (S)-3-Hydroxy-2-methylbutyryl-CoA  (cytosol)
   Genes: NP_215988 or NP_215420 or NP_215486 or NP_218033 or NP_217347 or NP_214736 or NP_217555 or NP_218291 or NP_217195 or NP_217002 or NP_215586 or NP_215658 or NP_215657 or NP_215587 or NP_215062 or YP_177745 or NP_218067

233. nad c+3hmbcoa c⇌h c+nadh c+2maacoa c (HACD9__cytop), EC 1.1.1.35, 1.1.1.178
   3hmbcoa c (S)-3-Hydroxy-2-methylbutyryl-CoA + nad c Nicotinamide adenine dinucleotide <-> h c H+ + nadh c Nicotinamide adenine dinucleotide - reduced + 2maacoa c 2-Methyl-3-acetoacetyl-CoA  (cytosol)
   Genes: NP_215866 or NP_217373 or NP_215999 or NP_216444 or NP_218076 or NP_215375 or NP_215660 or NP_216518

234. coa c+2maacoa c→accoa c+ppcoa c (MACCOAT__cytop), EC 2.3.1.9, 2.3.1.16
   2maacoa c 2-Methyl-3-acetoacetyl-CoA + coa c Coenzyme A -> accoa c Acetyl-CoA + ppcoa c Propanoyl-CoA  (cytosol)
   Genes: NP_218073 or NP_218063 or NP_215374 or NP_215839 or NP_214757 or NP_215590

235. accoa c+glu L c→acglu c+coa c+h c (ACGS__cytop), EC 2.3.1.1
   accoa c Acetyl-CoA + glu L c L-Glutamate -> acglu c N-Acetyl-L-glutamate + h c H+ + coa c Coenzyme A  (cytosol)
   Genes: NP_216169

236. acglu c+atp c→acg5p c+adp c (ACGK__cytop), EC 2.7.2.8
   acglu c N-Acetyl-L-glutamate + atp c ATP C10H12N5O13P3 -> adp c ADP C10H12N5O10P2 + acg5p c N-Acetyl-L-glutamyl 5-phosphate  (cytosol)
   Genes: NP_216170

237. acorn c+glu L c⇌acglu c+orn c (ORNTAC__cytop), EC 2.3.1.35
   glu L c L-Glutamate + acorn c N2-Acetyl-L-ornithine <-> acglu c N-Acetyl-L-glutamate + orn c Ornithine  (cytosol)
   Genes: NP_216169

238. cbp c+orn c⇌citr L c+h c+pi c (OCBT__cytop), EC 2.1.3.3
   orn c Ornithine + cbp c Carbamoyl phosphate <-> pi c Phosphate + h c H+ + citr L c L-Citrulline  (cytosol)
   Genes: NP_216172

239. asp L c+atp c+citr L c→amp c+argsuc c+h c+ppi c (ARGSS__cytop), EC 6.3.4.5
   citr L c L-Citrulline + asp L c L-Aspartate + atp c ATP C10H12N5O13P3 -> amp c AMP C10H12N5O7P + argsuc c N(omega)-(L-Arginino)succinate + h c H+ + ppi c Diphosphate  (cytosol)
   Genes: NP_216174

240. argsuc c⇌arg L c+fum c (ARGSL__cytop), EC 4.3.2.1
   argsuc c N(omega)-(L-Arginino)succinate <-> arg L c L-Arginine + fum c Fumarate  (cytosol)
   Genes: NP_216175

241. arg L c+atp c+trnaarg c→amp c+argtrna c+ppi c (ARGTRS__cytop), EC 6.1.1.19
   trnaarg c TRNA(Arg) + arg L c L-Arginine + atp c ATP C10H12N5O13P3 -> amp c AMP C10H12N5O7P + argtrna c L-Arginyl-tRNA(Arg) + ppi c Diphosphate  (cytosol)
   Genes: NP_215808

242. asp L c+fum c→h c+iasp c+succ c (ASPO5__cytop)
   fum c Fumarate + asp L c L-Aspartate -> h c H+ + succ c Succinate + iasp c Iminoaspartate  (cytosol)
   Genes: NP_214762 or NP_216111 or NP_217835 or NP_216068

243. atp c+r5p c⇌amp c+h c+prpp c (PRPPS__cytop), EC 2.7.6.1
   r5p c Alpha-D-Ribose 5-phosphate + atp c ATP C10H12N5O13P3 <-> amp c AMP C10H12N5O7P + h c H+ + prpp c 5-Phospho-alpha-D-ribose 1-diphosphate  (cytosol)
   Genes: NP_215533

244. h c+2.0pyr c→alac S c+co2 c (ACLS__cytop), EC 2.2.1.6
   h c H+ + 2 pyr c Pyruvate -> co2 c CO2 CO2 + alac S c (S)-2-Acetolactate  (cytosol)
   Genes: NP_214632 or YP_177917 or NP_217987

245. h c+nadh c+tddec2eACP c→ddcaACP c+nad c (EAR120x__cytop)
   h c H+ + nadh c Nicotinamide adenine dinucleotide - reduced + tddec2eACP c Trans-Dodec-2-enoyl-[acyl-carrier protein] -> nad c Nicotinamide adenine dinucleotide + ddcaACP c Dodecanoyl-ACP (n-C12:0ACP)  (cytosol)
   Genes: NP_216000

246. nad c+thr L c→2aobut c+h c+nadh c (THRD__cytop), EC 1.1.1.103
   thr L c L-Threonine + nad c Nicotinamide adenine dinucleotide -> h c H+ + nadh c Nicotinamide adenine dinucleotide - reduced + 2aobut c L-2-Amino-3-oxobutanoate  (cytosol)
   Genes: NP_216775

247. h c+nadh c+t3c7mrseACP c→nad c+tdeACP c (EAR141x__cytop), EC 1.3.1.9
   h c H+ + nadh c Nicotinamide adenine dinucleotide - reduced + t3c7mrseACP c Trans-3-cis-7-myristoleoyl-[acyl-carrier protein] -> tdeACP c Cis-tetradec-7-enoyl-[acyl-carrier protein] (n-C14:1) + nad c Nicotinamide adenine dinucleotide  (cytosol)
   Genes: NP_216000

248. nadh c+o2 c+tym c⇌nad c+dopa c (FBFM2__cytop)
   nadh c Nicotinamide adenine dinucleotide - reduced + tym c Tyramine + o2 c O2 O2 <-> dopa c Dopamine + nad c Nicotinamide adenine dinucleotide  (cytosol)
   Genes: NP_215909 or NP_215407 or NP_217565 or NP_215079 or NP_217599 or NP_218371

249. dscl c+nad c→h c+nadh c+scl c (SHCHD2__cytop), EC 1.3.1.76
   nad c Nicotinamide adenine dinucleotide + dscl c Dihydrosirohydrochlorin -> h c H+ + nadh c Nicotinamide adenine dinucleotide - reduced + scl c Sirohydrochlorin  (cytosol)
   Genes: NP_215025

250. 3odcoa c+h c+nadh c⇌3hdcoa c+nad c (HACD4__cytop), EC 1.1.1.211, 1.1.1.35
   h c H+ + nadh c Nicotinamide adenine dinucleotide - reduced + 3odcoa c 3-Oxodecanoyl-CoA <-> nad c Nicotinamide adenine dinucleotide + 3hdcoa c (S)-3-Hydroxydecanoyl-CoA  (cytosol)
   Genes: NP_215375

251. 3hdcoa c⇌dc2coa c+h2o c (ECOAH4__cytop), EC 4.2.1.17, 4.2.1.74
   3hdcoa c (S)-3-Hydroxydecanoyl-CoA <-> dc2coa c Trans-Dec-2-enoyl-CoA + h2o c H2O H2O  (cytosol)
   Genes: NP_215375

252. 3hdcoa c+nad c→3odcoa c+h c+nadh c (HACD4i__cytop), EC 1.1.1.211, 1.1.1.35
   nad c Nicotinamide adenine dinucleotide + 3hdcoa c (S)-3-Hydroxydecanoyl-CoA -> h c H+ + nadh c Nicotinamide adenine dinucleotide - reduced + 3odcoa c 3-Oxodecanoyl-CoA  (cytosol)
   Genes: NP_215375

253. accoa c+occoa c⇌3odcoa c+coa c (ACACT4r__cytop), EC 2.3.1.9, 2.3.1.16
   accoa c Acetyl-CoA + occoa c Octanoyl-CoA (n-C8:0CoA) <-> 3odcoa c 3-Oxodecanoyl-CoA + coa c Coenzyme A  (cytosol)
   Genes: NP_218073 or NP_218063 or NP_215374 or NP_215839 or NP_214757 or NP_215590

254. coa c+sdhlam c→succoa c+dhlam c (AKGDb__cytop), EC 2.3.1.61
   coa c Coenzyme A + sdhlam_c_S Succinyldihydrolipoamide C12H20NO4S2 -> dhlam_c_Dihydrolipoamide C8H17NOS2 + succoa c Succinyl-CoA  (cytosol)
   Genes: NP_217011

255. nad c+dhlam c→h c+nadh c+lpam c (PDHcr__cytop), EC 1.8.1.4
   dhlam_c_Dihydrolipoamide C8H17NOS2 + nad c Nicotinamide adenine dinucleotide -> h c H+ + nadh c Nicotinamide adenine dinucleotide - reduced + lpam_c_Lipoamide C8H15NOS2  (cytosol)
   Genes: NP_217229 or NP_217820 or YP_177756 or YP_177910 or NP_214976

256. 2.0h c+h2o c+urea c⇌co2 c+2.0nh4 c (UREA__cytop), EC 3.5.1.5
   2 h c H+ + urea c Urea CH4N2O + h2o c H2O H2O <-> co2 c CO2 CO2 + 2 nh4 c Ammonium  (cytosol)

257. chor c+nh4 c→anth c+h c+h2o c+pyr c (ANS2__cytop), EC 4.1.3.27
   chor c Chorismate + nh4 c Ammonium -> anth c Anthranilate + h c H+ + pyr c Pyruvate + h2o c H2O H2O  (cytosol)
   Genes: YP_177615 or NP_216125

258. 3sala c+2.0h c→ala L c+so2 c (CYSSADS__cytop), EC 4.1.1.12, 4.4.1.1
   2 h c H+ + 3sala c 3-Sulfino-L-alanine -> ala L c L-Alanine + so2 c Sulfur dioxide  (cytosol)
   Genes: NP_218295 or NP_215980

259. ala L c+mmtsa c⇌pyr c+aibut c (OOAP__cytop)
   mmtsa c (S)-Methylmalonate semialdehyde + ala L c L-Alanine <-> aibut c L-3-Aminoisobutanoate + pyr c Pyruvate  (cytosol)
   Genes: NP_216171 or NP_216084 or NP_217846

260. h2o c+pyr c+q8 c→ac c+co2 c+q8h2 c (POX__cytop)
   pyr c Pyruvate + q8 c Ubiquinone-8 + h2o c H2O H2O -> ac c Acetate + co2 c CO2 CO2 + q8h2 c Ubiquinol-8  (cytosol)
   Genes: NP_214632 or NP_216336 or YP_177917 or NP_217987

261. pyr c+2ahethmpp c→alac S c+thmpp c (ACLSb__cytop)
   pyr c Pyruvate + 2ahethmpp_c_2-(alpha-Hydroxyethyl)thiamine diphosphate -> thmpp c Thiamine diphosphate + alac S c (S)-2-Acetolactate  (cytosol)
   Genes: NP_214632 or NP_216336 or NP_215368 or YP_177917 or NP_217987 or NP_217518 or NP_216757

262. 2ahethmpp c⇌acald c+thmpp c (PDC__cytop)
   2ahethmpp_c_2-(alpha-Hydroxyethyl)thiamine diphosphate <-> acald c Acetaldehyde + thmpp c Thiamine diphosphate  (cytosol)
   Genes: NP_215368 or NP_217987

263. etoh c+nad c⇌acald c+h c+nadh c (ALCD2x__cytop), EC 1.1.1.71, 1.1.1.1
   etoh c Ethanol + nad c Nicotinamide adenine dinucleotide <-> acald c Acetaldehyde + h c H+ + nadh c Nicotinamide adenine dinucleotide - reduced  (cytosol)
   Genes: YP_177754 or NP_216775 or NP_217561 or YP_177699 or NP_216378 or NP_217602

264. acald c+h2o c+nadp c→ac c+2.0h c+nadph c (ALDD2y__cytop), EC 1.2.1.5, 1.2.1.4
   acald c Acetaldehyde + nadp c Nicotinamide adenine dinucleotide phosphate + h2o c H2O H2O -> ac c Acetate + 2 h c H+ + nadph c Nicotinamide adenine dinucleotide phosphate - reduced  (cytosol)
   Genes: NP_215267 or YP_177953 or NP_214972 or NP_215703 or NP_214737 or NP_215282 or NP_214748 or NP_216247 or NP_217374

265. h c+nadph c+t3c5ddeceACP c→cddec5eACP c+nadp c (EAR121y__cytop), EC 1.3.1.10
   h c H+ + nadph c Nicotinamide adenine dinucleotide phosphate - reduced + t3c5ddeceACP c Trans-3-cis-5-dodecenoyl-[acyl-carrier protein] -> nadp c Nicotinamide adenine dinucleotide phosphate + cddec5eACP c Cis-dodec-5-enoyl-[acyl-carrier protein] (n-C12:1)  (cytosol)
   Genes: NP_216000

266. dscl c+h c+nadp c→nadph c+scl c (PC2DHG__cytop)
   h c H+ + nadp c Nicotinamide adenine dinucleotide phosphate + dscl c Dihydrosirohydrochlorin -> nadph c Nicotinamide adenine dinucleotide phosphate - reduced + scl c Sirohydrochlorin  (cytosol)
   Genes: NP_215025

267. h c+nadph c+thex2eACP c→hexACP c+nadp c (EAR60y__cytop), EC 2.3.1.86
   h c H+ + nadph c Nicotinamide adenine dinucleotide phosphate - reduced + thex2eACP c Trans-Hex-2-enoyl-[acyl-carrier protein] -> nadp c Nicotinamide adenine dinucleotide phosphate + hexACP c Hexanoyl-ACP (n-C6:0ACP)  (cytosol)
   Genes: NP_216000

268. h c+hexACP c+malACP c→3ooctACP c+ACP c+co2 c (3OAS80__cytop), EC 2.3.1.86
   h c H+ + malACP c Malonyl-[acyl-carrier protein] + hexACP c Hexanoyl-ACP (n-C6:0ACP) -> co2 c CO2 CO2 + ACP c Acyl carrier protein + 3ooctACP c 3-Oxooctanoyl-[acyl-carrier protein]  (cytosol)
   Genes: NP_216761 or NP_216762

269. 2ahbut c+h c+nadph c⇌23dhmp c+nadp c (KARA2__cytop), EC 1.1.1.86
   h c H+ + nadph c Nicotinamide adenine dinucleotide phosphate - reduced + 2ahbut c (S)-2-Aceto-2-hydroxybutanoate <-> 23dhmp c (R)-2,3-Dihydroxy-3-methylpentanoate + nadp c Nicotinamide adenine dinucleotide phosphate  (cytosol)
   Genes: NP_217517

270. 23dhmp c→3mop c+h2o c (DHAD2__cytop), EC 4.2.1.9
   23dhmp c (R)-2,3-Dihydroxy-3-methylpentanoate -> 3mop c (S)-3-Methyl-2-oxopentanoate + h2o c H2O H2O  (cytosol)
   Genes: NP_214703

271. 3mop c+glu L c⇌akg c+ile L c (ILETA2__cytop)
   glu L c L-Glutamate + 3mop c (S)-3-Methyl-2-oxopentanoate <-> akg c 2-Oxoglutarate + ile L c L-Isoleucine  (cytosol)
   Genes: NP_216726

272. akg c+sucorn c→glu L c+sucgsa c (SOTA__cytop), EC 2.6.1.81
   akg c 2-Oxoglutarate + sucorn c N2-Succinyl-L-ornithine -> glu L c L-Glutamate + sucgsa c N2-Succinyl-L-glutamate 5-semialdehyde  (cytosol)
   Genes: NP_216171 or NP_217105 or NP_217807 or NP_217846

273. acorn c+akg c⇌acg5sa c+glu L c (ACOTA__cytop), EC 2.6.1.11
   akg c 2-Oxoglutarate + acorn c N2-Acetyl-L-ornithine <-> glu L c L-Glutamate + acg5sa c N-Acetyl-L-glutamate 5-semialdehyde  (cytosol)
   Genes: NP_216171 or NP_216084 or NP_217105 or NP_217807 or NP_217846

274. akg c+cys L c⇌glu L c+mercppyr c (CYSTA__cytop), EC 2.6.1.1, 2.6.1.3
   akg c 2-Oxoglutarate + cys L c L-Cysteine <-> glu L c L-Glutamate + mercppyr c Mercaptopyruvate  (cytosol)
   Genes: NP_218082 or NP_215373

275. akg c+ala L c⇌glu L c+pyr c (ALATA_L__cytop), EC 2.6.1.2
   akg c 2-Oxoglutarate + ala L c L-Alanine <-> glu L c L-Glutamate + pyr c Pyruvate  (cytosol)
   Genes: NP_218082 or NP_214851 or NP_215373 or NP_215694

276. akg c+sl26da c⇌glu L c+sl2a6o c (SDPTA__cytop), EC 2.6.1.17
   akg c 2-Oxoglutarate + sl26da c N-Succinyl-LL-2,6-diaminoheptanedioate <-> glu L c L-Glutamate + sl2a6o c N-Succinyl-2-L-amino-6-oxoheptanedioate  (cytosol)
   Genes: NP_216171 or NP_217105 or NP_215694 or NP_217807

277. atp c+glu L c→adp c+glu5p c (GLU5K__cytop), EC 2.7.2.11
   glu L c L-Glutamate + atp c ATP C10H12N5O13P3 -> adp c ADP C10H12N5O10P2 + glu5p c L-Glutamate 5-phosphate  (cytosol)
   Genes: NP_216955

278. glu5p c+h c+nadph c→glu5sa c+nadp c+pi c (G5SD__cytop), EC 1.2.1.41
   glu5p c L-Glutamate 5-phosphate + h c H+ + nadph c Nicotinamide adenine dinucleotide phosphate - reduced -> pi c Phosphate + nadp c Nicotinamide adenine dinucleotide phosphate + glu5sa c L-Glutamate 5-semialdehyde  (cytosol)
   Genes: NP_216943

279. dhf c+h c+nadph c⇌nadp c+thf c (DHFR__cytop), EC 1.5.1.3
   h c H+ + nadph c Nicotinamide adenine dinucleotide phosphate - reduced + dhf c 7,8-Dihydrofolate <-> nadp c Nicotinamide adenine dinucleotide phosphate + thf c 5,6,7,8-Tetrahydrofolate  (cytosol)
   Genes: NP_217279

280. nadph c+o2 c+4hoxpacd c⇌nadp c+hmn4 c (FBFM3__cytop)
   nadph c Nicotinamide adenine dinucleotide phosphate - reduced + 4hoxpacd c 4-Hydroxyphenylacetaldehyde + o2 c O2 O2 <-> nadp c Nicotinamide adenine dinucleotide phosphate + hmn4 c S)-4-Hydroxymandelonitrile  (cytosol)
   Genes: NP_215909 or NP_215407 or NP_217565 or NP_215079 or NP_217599 or NP_218371

281. 4abutn c+h2o c+nadp c⇌4abut c+2.0h c+nadph c (4ABUTD__cytop), EC 1.2.1.3
   nadp c Nicotinamide adenine dinucleotide phosphate + 4abutn c 4-Aminobutanal + h2o c H2O H2O <-> 4abut c 4-Aminobutanoate + 2 h c H+ + nadph c Nicotinamide adenine dinucleotide phosphate - reduced  (cytosol)
   Genes: NP_215267 or YP_177953 or NP_214972 or NP_215703 or NP_214737 or NP_215282 or NP_214748 or NP_216247 or NP_217374

282. dctp c+h c+h2o c→dutp c+nh4 c (DCTPD__cytop), EC 3.5.4.13
   h c H+ + dctp c DCTP C9H12N3O13P3 + h2o c H2O H2O -> dutp c DUTP C9H11N2O14P3 + nh4 c Ammonium  (cytosol)
   Genes: NP_214835

283. atp c+dudp c⇌adp c+dutp c (NDPK6__cytop), EC 2.7.4.6
   dudp c DUDP C9H11N2O11P2 + atp c ATP C10H12N5O13P3 <-> adp c ADP C10H12N5O10P2 + dutp c DUTP C9H11N2O14P3  (cytosol)
   Genes: NP_216961

284. atp c+nh4 c+uaagmda c→adp c+h c+pi c+uaagtmda c (GLNSP3__cytop), EC 6.3.1.2
   uaagmda c Undecaprenyl-diphospho-N-acetylmuramoyl-(N-acetylglucosamine)-L-ala-D-glu-meso-2,6-diaminopimeloyl-D-ala-D-ala + atp c ATP C10H12N5O13P3 + nh4 c Ammonium -> pi c Phosphate + adp c ADP C10H12N5O10P2 + h c H+ + uaagtmda c Undecaprenyl-diphospho-N-acetylmuramoyl-(N-acetylglucosamine)-L-alanyl-D-glutaminyl-meso-2,6-diaminopimeloyl-D-alanyl-D-alanine  (cytosol)
   Genes: NP_216738 or NP_216736 or NP_217376

285. asp L c+h c→ala B c+co2 c (ASP1DC__cytop), EC 4.1.1.15, 4.1.1.11
   h c H+ + asp L c L-Aspartate -> ala B c Beta-Alanine + co2 c CO2 CO2  (cytosol)
   Genes: NP_218118

286. ala B c+pyr c⇌ala L c+msa c (APATr__cytop), EC 2.6.1.18
   ala B c Beta-Alanine + pyr c Pyruvate <-> ala L c L-Alanine + msa c Malonate semialdehyde  (cytosol)
   Genes: NP_216171 or NP_216084 or NP_217846

287. ala L c+atp c+trnaala c→alatrna c+amp c+ppi c (ALATRS__cytop), EC 6.1.1.7
   trnaala c TRNA(Ala) + ala L c L-Alanine + atp c ATP C10H12N5O13P3 -> amp c AMP C10H12N5O7P + alatrna c L-Alanyl-tRNA(Ala) + ppi c Diphosphate  (cytosol)
   Genes: NP_217071

288. ala L c⇌ala D c (ALAR__cytop), EC 5.1.1.1
   ala L c L-Alanine <-> ala D c D-Alanine  (cytosol)
   Genes: NP_217940

289. ala L c+atp c+uamr c→adp c+h c+pi c+uama c (UAMAS__cytop), EC 6.3.2.8
   uamr c UDP-N-acetylmuramate + ala L c L-Alanine + atp c ATP C10H12N5O13P3 -> pi c Phosphate + adp c ADP C10H12N5O10P2 + h c H+ + uama c UDP-N-acetylmuramoyl-L-alanine  (cytosol)
   Genes: NP_216668

290. 2dmmq8 c+h c+nadh c→2dmmql8 c+nad c (NADH9__cytop)
   h c H+ + nadh c Nicotinamide adenine dinucleotide - reduced + 2dmmq8 c 2-Demethylmenaquinone 8 -> 2dmmql8 c 2-Demethylmenaquinol 8 + nad c Nicotinamide adenine dinucleotide  (cytosol)
   Genes: NP_214906 or NP_216370

291. 2dmmql8 c+amet c→ahcys c+h c+mql8 c (AMMQLT8__cytop), EC 2.1.1.163
   2dmmql8 c 2-Demethylmenaquinol 8 + amet c S-Adenosyl-L-methionine -> ahcys c S-Adenosyl-L-homocysteine + mql8 c Menaquinol 8 + h c H+  (cytosol)
   Genes: YP_177738

292. 3ocddec5eACP c+h c+nadph c→3hcddec5eACP c+nadp c (3OAR121__cytop), EC 1.1.1.100
   h c H+ + nadph c Nicotinamide adenine dinucleotide phosphate - reduced + 3ocddec5eACP c 3-oxo-cis-dodec-5-enoyl-[acyl-carrier protein] -> nadp c Nicotinamide adenine dinucleotide phosphate + 3hcddec5eACP c (R)-3-hydroxy-cis-dodec-5-enoyl-[acyl-carrier protein]  (cytosol)
   Genes: NP_215279 or NP_217373 or NP_215999 or NP_215442 or NP_218047 or NP_215201 or YP_177905 or NP_215283 or NP_215866 or NP_216457 or NP_216444 or NP_218065 or NP_218076 or NP_218066 or NP_214662 or NP_217266 or NP_216518

293. nadp c+actn R c→h c+nadph c+diact c (ACTDa__cytop)
   actn R c R Acetoin C4H8O2 + nadp c Nicotinamide adenine dinucleotide phosphate -> diact_c_Diacetyl C4H6O2 + h c H+ + nadph c Nicotinamide adenine dinucleotide phosphate - reduced  (cytosol)
   Genes: NP_217373 or NP_215999 or NP_218047 or NP_215201 or YP_177905 or NP_215283 or NP_215866 or NP_216457 or NP_216444 or NP_218065 or NP_218076 or NP_215761 or NP_217266 or NP_216518

294. h c+nadh c+tpalm2eACP c→nad c+palmACP c (EAR160x__cytop), EC 1.3.1.9
   h c H+ + nadh c Nicotinamide adenine dinucleotide - reduced + tpalm2eACP c Trans-Hexadec-2-enoyl-[acyl-carrier protein] -> nad c Nicotinamide adenine dinucleotide + palmACP c Palmitoyl-ACP (n-C16:0ACP)  (cytosol)
   Genes: NP_216000

295. coa c+nad c+pyr c→accoa c+co2 c+nadh c (PDH__cytop), EC 1.2.4.1, 1.2.1.51, 1.8.1.4, 2.3.1.12
   nad c Nicotinamide adenine dinucleotide + pyr c Pyruvate + coa c Coenzyme A -> accoa c Acetyl-CoA + nadh c Nicotinamide adenine dinucleotide - reduced + co2 c CO2 CO2  (cytosol)

296. accoa c+hxcoa c⇌3oocoa c+coa c (ACACT3r__cytop), EC 2.3.1.9
   accoa c Acetyl-CoA + hxcoa c Hexanoyl-CoA (n-C6:0CoA) <-> 3oocoa c 3-Oxooctanoyl-CoA + coa c Coenzyme A  (cytosol)
   Genes: NP_218073 or NP_218063 or NP_215374 or NP_215839 or NP_214757 or NP_215590

297. 3oocoa c+h c+nadh c⇌3hocoa c+nad c (HACD3__cytop), EC 1.1.1.211, 1.1.1.35
   h c H+ + nadh c Nicotinamide adenine dinucleotide - reduced + 3oocoa c 3-Oxooctanoyl-CoA <-> nad c Nicotinamide adenine dinucleotide + 3hocoa c (S)-3-Hydroxyoctanoyl-CoA  (cytosol)
   Genes: NP_215375

298. 3hocoa c⇌h2o c+oc2coa c (ECOAH3__cytop), EC 4.2.1.17, 4.2.1.74
   3hocoa c (S)-3-Hydroxyoctanoyl-CoA <-> oc2coa c Trans-Oct-2-enoyl-CoA + h2o c H2O H2O  (cytosol)
   Genes: NP_215375

299. 3hocoa c+nad c→3oocoa c+h c+nadh c (HACD3i__cytop), EC 1.1.1.211, 1.1.1.35
   nad c Nicotinamide adenine dinucleotide + 3hocoa c (S)-3-Hydroxyoctanoyl-CoA -> h c H+ + nadh c Nicotinamide adenine dinucleotide - reduced + 3oocoa c 3-Oxooctanoyl-CoA  (cytosol)
   Genes: NP_215375

300. h c+mthgxl c+nadph c→acetol c+nadp c (ALR2__cytop)
   mthgxl c Methylglyoxal + h c H+ + nadph c Nicotinamide adenine dinucleotide phosphate - reduced -> nadp c Nicotinamide adenine dinucleotide phosphate + acetol c Acetol cytosol  (cytosol)
   Genes: NP_216814 or NP_217373 or NP_215999 or NP_217601 or NP_215442 or NP_218047 or NP_215201 or YP_177905 or NP_215283 or NP_216230 or NP_217561 or NP_217573 or NP_215866 or NP_215366 or NP_216457 or NP_217025 or NP_216444 or NP_218076 or NP_218066 or NP_215761 or NP_217487 or NP_216518

301. mal L c+nadp c→co2 c+nadph c+pyr c (ME2__cytop), EC 1.1.1.40
   nadp c Nicotinamide adenine dinucleotide phosphate + mal L c L-Malate -> nadph c Nicotinamide adenine dinucleotide phosphate - reduced + co2 c CO2 CO2 + pyr c Pyruvate  (cytosol)
   Genes: NP_216848

302. 4.0malACP c+8.0nadph c+propacp c→4.0ACP c+4.0co2 c+8.0nadp c+undacp c (UNDACP__cytop)
   8 nadph c Nicotinamide adenine dinucleotide phosphate - reduced + 4 malACP c Malonyl-[acyl-carrier protein] + propacp c Propanoyl-ACP -> 4 co2 c CO2 CO2 + 4 ACP c Acyl carrier protein + 8 nadp c Nicotinamide adenine dinucleotide phosphate + undacp c Undecanoyl-ACP  (cytosol)
   Genes: NP_215866 or NP_216457 or NP_217373 or NP_215999 or NP_216444 or NP_218047 or NP_215201 or NP_218065 or NP_215283 or NP_214756 or NP_217266

303. 23dhdp c+h c+nadph c→nadp c+thdp c (DHDPRy__cytop), EC 1.3.1.26
   23dhdp c 2,3-Dihydrodipicolinate + h c H+ + nadph c Nicotinamide adenine dinucleotide phosphate - reduced -> thdp c 2,3,4,5-Tetrahydrodipicolinate + nadp c Nicotinamide adenine dinucleotide phosphate  (cytosol)
   Genes: NP_217289

304. acACP c+5.0malACP c+10.0nadph c→5.0ACP c+5.0co2 c+10.0nadp c+dodecacp c (DODECACP__cytop)
   10 nadph c Nicotinamide adenine dinucleotide phosphate - reduced + 5 malACP c Malonyl-[acyl-carrier protein] + acACP c Acetyl-ACP -> 5 co2 c CO2 CO2 + 5 ACP c Acyl carrier protein + 10 nadp c Nicotinamide adenine dinucleotide phosphate + dodecacp c Dodecanoyl-[acp]  (cytosol)
   Genes: NP_215866 or NP_216457 or NP_217373 or NP_215999 or NP_216444 or NP_218047 or NP_215201 or NP_218065 or NP_215283 or NP_214756 or NP_217266

305. 2dhp c+h c+nadph c→nadp c+pant R c (DPR__cytop), EC 1.1.1.169
   h c H+ + nadph c Nicotinamide adenine dinucleotide phosphate - reduced + 2dhp c 2-Dehydropantoate -> nadp c Nicotinamide adenine dinucleotide phosphate + pant R c (R)-Pantoate  (cytosol)
   Genes: NP_217517

306. h c+hpyr c+nadph c→glyc R c+nadp c (HPYRRy__cytop), EC 1.1.1.79, 1.1.1.81
   h c H+ + nadph c Nicotinamide adenine dinucleotide phosphate - reduced + hpyr c Hydroxypyruvate -> glyc R c (R)-Glycerate + nadp c Nicotinamide adenine dinucleotide phosphate  (cytosol)
   Genes: NP_215242

307. acACP c+7.0malACP c+13.0nadph c→7.0ACP c+7.0co2 c+13.0nadp c+hexeacp c (HEXEACP__cytop)
   13 nadph c Nicotinamide adenine dinucleotide phosphate - reduced + 7 malACP c Malonyl-[acyl-carrier protein] + acACP c Acetyl-ACP -> 7 co2 c CO2 CO2 + 7 ACP c Acyl carrier protein + 13 nadp c Nicotinamide adenine dinucleotide phosphate + hexeacp c Hexadecenoyl-ACP  (cytosol)
   Genes: NP_215866 or NP_216457 or NP_217373 or NP_215999 or NP_216444 or NP_218047 or NP_215201 or NP_218065 or NP_215283 or NP_214756 or NP_217266

308. 5.0h c+3.0nadph c+so3 c→3.0h2o c+h2s c+3.0nadp c (SULR__cytop), EC 1.8.1.2
   5 h c H+ + 3 nadph c Nicotinamide adenine dinucleotide phosphate - reduced + so3 c Sulfite -> 3 nadp c Nicotinamide adenine dinucleotide phosphate + h2s c Hydrogen sulfide + 3 h2o c H2O H2O  (cytosol)
   Genes: NP_216907

309. acser c+h2s c→ac c+cys L c+h c (CYSS__cytop), EC 2.5.1.65, 2.5.1.47
   acser c O-Acetyl-L-serine + h2s c Hydrogen sulfide -> ac c Acetate + h c H+ + cys L c L-Cysteine  (cytosol)
   Genes: YP_177868 or NP_215852

310. cys L c+suchms c→cyst L c+h c+succ c (SHSL1__cytop), EC 2.5.1.48
   suchms c O-Succinyl-L-homoserine + cys L c L-Cysteine -> h c H+ + cyst L c L-Cystathionine + succ c Succinate  (cytosol)
   Genes: NP_214905 or NP_215595 or NP_217857

311. cyst L c+h2o c→hcys L c+nh4 c+pyr c (CYSTL__cytop), EC 4.4.1.8
   cyst L c L-Cystathionine + h2o c H2O H2O -> hcys L c L-Homocysteine + pyr c Pyruvate + nh4 c Ammonium  (cytosol)
   Genes: NP_214905 or NP_215595 or NP_216810 or NP_214589 or NP_217857

312. h c+hcys L c+mhpglu c⇌met L c+hpglu c (MS_1__cytop)
   h c H+ + hcys L c L-Homocysteine + mhpglu_c_5 Methyltetrahydropteroyltri L glutamate C25H36N8O12 <-> hpglu_c_Tetrahydropteroyltri L glutamate C24H34N8O12 + met L c L-Methionine  (cytosol)
   Genes: YP_177787 or NP_214584

313. aspsa c+pyr c→23dhdp c+h c+2.0h2o c (DHDPS__cytop)
   aspsa c L-Aspartate 4-semialdehyde + pyr c Pyruvate -> 23dhdp c 2,3-Dihydrodipicolinate + h c H+ + 2 h2o c H2O H2O  (cytosol)
   Genes: NP_217269

314. co2 c+h2o c⇌h c+hco3 c (HCO3E__cytop), EC 4.2.1.1
   co2 c CO2 CO2 + h2o c H2O H2O <-> h c H+ + hco3 c Bicarbonate  (cytosol)
   Genes: NP_218105 or NP_217790

315. 25drapp c+h c+h2o c→5apru c+nh4 c (DHPPDA2__cytop), EC 3.5.4.26
   h c H+ + 25drapp c 2,5-Diamino-6-(ribosylamino)-4-(3H)-pyrimidinone 5'-phosphate + h2o c H2O H2O -> 5apru c 5-Amino-6-(5'-phosphoribosylamino)uracil + nh4 c Ammonium  (cytosol)
   Genes: NP_215925

316. 5apru c+h c+nadph c→5aprbu c+nadp c (APRAUR__cytop), EC 1.1.1.193
   h c H+ + nadph c Nicotinamide adenine dinucleotide phosphate - reduced + 5apru c 5-Amino-6-(5'-phosphoribosylamino)uracil -> nadp c Nicotinamide adenine dinucleotide phosphate + 5aprbu c 5-Amino-6-(5'-phosphoribitylamino)uracil  (cytosol)
   Genes: NP_215925

317. 26dap M c+h c→co2 c+lys L c (DAPDC__cytop), EC 4.1.1.20
   h c H+ + 26dap M c Meso-2,6-Diaminoheptanedioate -> co2 c CO2 CO2 + lys L c L-Lysine  (cytosol)
   Genes: NP_215809

318. atp c+lys L c+trnalys c→amp c+lystrna c+ppi c (LYSTRS__cytop), EC 6.1.1.6
   trnalys c TRNA(Lys) + lys L c L-Lysine + atp c ATP C10H12N5O13P3 -> amp c AMP C10H12N5O7P + ppi c Diphosphate + lystrna c L-Lysine-tRNA (Lys)  (cytosol)
   Genes: NP_218115

319. akg c+gln L c+h c+nadph c→2.0glu L c+nadp c (GLUSy__cytop), EC 1.4.1.13
   akg c 2-Oxoglutarate + h c H+ + nadph c Nicotinamide adenine dinucleotide phosphate - reduced + gln L c L-Glutamine -> 2 glu L c L-Glutamate + nadp c Nicotinamide adenine dinucleotide phosphate  (cytosol)

320. glu L c+imacp c→akg c+hisp c (HSTPT__cytop), EC 2.6.1.9
   glu L c L-Glutamate + imacp c 3-(Imidazol-4-yl)-2-oxopropyl phosphate -> akg c 2-Oxoglutarate + hisp c L-Histidinol phosphate  (cytosol)
   Genes: YP_177823 or NP_218289

321. akg c+2.0h c+24dab c→aspsa c+glu L c (DABAAT__cytop), EC 2.6.1.76
   akg c 2-Oxoglutarate + 2 h c H+ + 24dab c L-2,4-Diaminobutanoate -> glu L c L-Glutamate + aspsa c L-Aspartate 4-semialdehyde  (cytosol)
   Genes: NP_216171 or NP_217105 or NP_217846

322. akg c+ile L c⇌3mop c+glu L c (ILETA__cytop), EC 2.6.1.42
   akg c 2-Oxoglutarate + ile L c L-Isoleucine <-> glu L c L-Glutamate + 3mop c (S)-3-Methyl-2-oxopentanoate  (cytosol)
   Genes: NP_216726

323. akg c+phe L c⇌glu L c+phpyr c (PHETA1__cytop), EC 2.6.1.57, 2.6.1.5, 2.6.1.1, 2.6.1.9
   akg c 2-Oxoglutarate + phe L c L-Phenylalanine <-> phpyr c Phenylpyruvate + glu L c L-Glutamate  (cytosol)
   Genes: NP_218082 or YP_177823 or NP_216726 or NP_215373 or NP_218289

324. glu L c+h c+cala c→ggbcala c (GGGTPP1__cytop)
   h c H+ + glu L c L-Glutamate + cala c N-Carbamoyl-beta-alanine -> ggbcala c Gamma-Glutamyl-beta-cyanoalanine  (cytosol)
   Genes: NP_216910

325. akg c+gln L c+h c+nadh c→2.0glu L c+nad c (GLUSx_copy2__cytop), EC 1.4.1.14
   akg c 2-Oxoglutarate + h c H+ + nadh c Nicotinamide adenine dinucleotide - reduced + gln L c L-Glutamine -> 2 glu L c L-Glutamate + nad c Nicotinamide adenine dinucleotide  (cytosol)

326. h2o c+nad c+n4abutn c→2.0h c+nadh c+4aabutn c (NABTNO__cytop), EC 1.2.1.3
   n4abutn c N4 Acetylaminobutanal C6H11NO2 + nad c Nicotinamide adenine dinucleotide + h2o c H2O H2O -> 2 h c H+ + nadh c Nicotinamide adenine dinucleotide - reduced + 4aabutn c 4 Acetamidobutanoate C6H10NO3  (cytosol)
   Genes: NP_215267 or YP_177953 or NP_214972 or NP_215703 or NP_214737 or NP_215282 or NP_214748 or NP_216247 or NP_217374

327. btnso c+h c+nadph c→btn c+h2o c+nadp c (BSORy__cytop)
   h c H+ + nadph c Nicotinamide adenine dinucleotide phosphate - reduced + btnso c D-biotin d-sulfoxide -> btn c Biotin + nadp c Nicotinamide adenine dinucleotide phosphate + h2o c H2O H2O  (cytosol)
   Genes: NP_215958

328. 5.0h c+3.0nadph c+no2 c→2.0h2o c+3.0nadp c+nh4 c (NTRIR2y__cytop), EC 1.7.1.4
   5 h c H+ + 3 nadph c Nicotinamide adenine dinucleotide phosphate - reduced + no2 c Nitrite -> 3 nadp c Nicotinamide adenine dinucleotide phosphate + 2 h2o c H2O H2O + nh4 c Ammonium  (cytosol)
   Genes: NP_214766

329. h c+nadh c+34dhmald c⇌nad c+34dhoxpeg c (34DHOXPEGOX__cytop), EC 1.1.1.1
   34dhmald c 3,4-Dihydroxymandelaldehyde + h c H+ + nadh c Nicotinamide adenine dinucleotide - reduced <-> nad c Nicotinamide adenine dinucleotide + 34dhoxpeg c 3,4-Dihydroxyphenylethyleneglycol  (cytosol)
   Genes: YP_177754 or NP_216775 or YP_177699 or NP_217602

330. atp c+5.0coa c+4.0fad c+4.0nad c+decacid c→5.0accoa c+amp c+4.0fadh2 c+4.0nadh c+ppi c (DECACID__cytop)
   4 fad c Flavin adenine dinucleotide oxidized + 4 nad c Nicotinamide adenine dinucleotide + decacid c Decanoic acid + atp c ATP C10H12N5O13P3 + 5 coa c Coenzyme A -> amp c AMP C10H12N5O7P + 5 accoa c Acetyl-CoA + 4 nadh c Nicotinamide adenine dinucleotide - reduced + ppi c Diphosphate + 4 fadh2 c Flavin adenine dinucleotide reduced  (cytosol)
   Genes: NP_215988 or NP_214645 or NP_214668 or NP_215420 or NP_215487 or NP_215486 or NP_218021 or NP_218291 or NP_215862 or NP_214914 or NP_217002 or NP_217305 or YP_177745 or NP_218077 or NP_217791 or NP_218079 or NP_215266 or NP_218033 or NP_217347 or NP_214736 or NP_217555 or NP_215490 or NP_217195 or NP_217240 or NP_218060 or NP_215586 or NP_217016 or NP_215658 or NP_215587 or NP_215375 or NP_215062 or NP_215657 or NP_218067

331. accoa c+h c+malACP c→actACP c+co2 c+coa c (KAS15__cytop), EC 2.3.1.180
   accoa c Acetyl-CoA + h c H+ + malACP c Malonyl-[acyl-carrier protein] -> actACP c Acetoacetyl-ACP + co2 c CO2 CO2 + coa c Coenzyme A  (cytosol)
   Genes: NP_215047

332. atp c+coa c+ctbt c→adp c+ctbtcoa c+pi c (CTBTCAL2__cytop)
   ctbt c Crotonobetaine + atp c ATP C10H12N5O13P3 + coa c Coenzyme A -> ctbtcoa c Crotonobetainyl-CoA + pi c Phosphate + adp c ADP C10H12N5O10P2  (cytosol)
   Genes: NP_216900 or NP_214633 or NP_215722 or NP_215574 or NP_214728 or NP_215065 or NP_218078 or NP_214680 or YP_177983 or NP_214784 or NP_217021 or NP_217605

333. crncoa c⇌ctbtcoa c+h2o c (CRNCDH__cytop), EC 4.2.1.149
   crncoa c L-Carnitinyl-CoA <-> ctbtcoa c Crotonobetainyl-CoA + h2o c H2O H2O  (cytosol)
   Genes: NP_215586 or NP_215658 or NP_218033 or NP_214736 or NP_218291

334. pi c+ppcoa c→coa c+ppap c (PTA2__cytop), EC 2.3.1.8, 2.3.1.222
   pi c Phosphate + ppcoa c Propanoyl-CoA -> ppap c Propanoyl phosphate + coa c Coenzyme A  (cytosol)
   Genes: NP_214922

335. atp c+9.0coa c+8.0fad c+8.0nad c+octedecacid c→9.0accoa c+amp c+8.0fadh2 c+8.0nadh c+ppi c (OCTEDECACID__cytop)
   8 fad c Flavin adenine dinucleotide oxidized + 8 nad c Nicotinamide adenine dinucleotide + atp c ATP C10H12N5O13P3 + 9 coa c Coenzyme A + octedecacid c Octadecenoic acid -> amp c AMP C10H12N5O7P + 9 accoa c Acetyl-CoA + 8 nadh c Nicotinamide adenine dinucleotide - reduced + ppi c Diphosphate + 8 fadh2 c Flavin adenine dinucleotide reduced  (cytosol)
   Genes: NP_215988 or NP_214645 or NP_214668 or NP_215420 or NP_215487 or NP_215486 or NP_218021 or NP_218291 or NP_215862 or NP_214914 or NP_217002 or NP_217305 or YP_177745 or NP_218077 or NP_217791 or NP_218079 or NP_215266 or NP_218033 or NP_217347 or NP_214736 or NP_217555 or NP_215490 or NP_217195 or NP_217240 or NP_218060 or NP_215586 or NP_217016 or NP_215658 or NP_215587 or NP_215375 or NP_215062 or NP_215657 or NP_218067

336. accoa c+tdcoa c⇌3ohdcoa c+coa c (ACACT7r__cytop), EC 2.3.1.9, 2.3.1.155, 2.3.1.16
   accoa c Acetyl-CoA + tdcoa c Tetradecanoyl-CoA (n-C14:0CoA) <-> 3ohdcoa c 3-Oxohexadecanoyl-CoA + coa c Coenzyme A  (cytosol)
   Genes: NP_218073 or NP_218063 or NP_215374 or NP_215839 or NP_214757 or NP_215590